Pathway: Porphyrin metabolism - Campylobacter coli 76339
KEGG pathway ccol00860
Organism: Campylobacter coli 76339 (Prokaryotes > Bacteria > Campylobacterota > Campylobacter)
Projected from a reference pathway through KEGG orthologs, so not all of it need apply to this organism.
Class: Metabolism > Metabolism of cofactors and vitamins

[Heme biosynthesis, plants and bacteria, glutamate => heme (module M00121, complete in this genome)]
Step 1: L-Glutamate => L-Glutamyl-tRNA(Glu). tRNA(Glu) + L-Glutamate + ATP <=> L-Glutamyl-tRNA(Glu) + Diphosphate + AMP (R05578, EC 6.1.1.17). Catalysed by glutamyl-tRNA synthetase: BN865_08410.
Step 2: L-Glutamyl-tRNA(Glu) => (S)-4-Amino-5-oxopentanoate. L-Glutamyl-tRNA(Glu) + NADPH + H+ <=> (S)-4-Amino-5-oxopentanoate + tRNA(Glu) + NADP+ (R04109, EC 1.2.1.70). Catalysed by glutamyl-tRNA reductase: BN865_15450c.
Step 3: (S)-4-Amino-5-oxopentanoate => 5-Aminolevulinate. 5-Aminolevulinate <=> (S)-4-Amino-5-oxopentanoate (R02272, EC 5.4.3.8). Catalysed by glutamate-1-semialdehyde 2,1-aminomutase: BN865_12710.
Step 4: 5-Aminolevulinate => Porphobilinogen. 2 5-Aminolevulinate <=> Porphobilinogen + 2 H2O (R00036, EC 4.2.1.24). Catalysed by porphobilinogen synthase: BN865_11420.
Step 5: Porphobilinogen => Hydroxymethylbilane. 4 Porphobilinogen + H2O <=> Hydroxymethylbilane + 4 Ammonia (R00084, EC 2.5.1.61). Catalysed by hydroxymethylbilane synthase: BN865_15420c.
Step 6: Hydroxymethylbilane => Uroporphyrinogen III. Hydroxymethylbilane <=> Uroporphyrinogen III + H2O (R03165, EC 4.2.1.75). Catalysed by uroporphyrinogen-III synthase: BN865_10500.
Step 7: Uroporphyrinogen III => Coproporphyrinogen III. Uroporphyrinogen III <=> Coproporphyrinogen III + 4 CO2 (R03197, EC 4.1.1.37). Catalysed by uroporphyrinogen decarboxylase: BN865_08900c.
Step 8: Coproporphyrinogen III => Protoporphyrinogen IX. Coproporphyrinogen III + 2 S-Adenosyl-L-methionine <=> Protoporphyrinogen IX + 2 CO2 + 2 L-Methionine + 2 5'-Deoxyadenosine (R06895, EC 1.3.98.3). Catalysed by oxygen-independent coproporphyrinogen III oxidase: BN865_11450.
Step 9: Protoporphyrinogen IX => Protoporphyrin. Protoporphyrinogen IX + 3 Acceptor <=> Protoporphyrin + 3 Reduced acceptor (R12605, EC 1.3.99.-). Catalysed by protoporphyrinogen IX oxidase: BN865_00640c.
Step 10: Protoporphyrin => Heme. Protoporphyrin + Fe2+ <=> Heme + 2 H+ (R00310, EC 4.98.1.1). Catalysed by protoporphyrin/coproporphyrin ferrochelatase: BN865_15820.

[Further reactions]
Coproporphyrin III => Fe-coproporphyrin III. Fe-coproporphyrin III + 2 H+ <=> Coproporphyrin III + Fe2+ (R11329, EC 4.99.1.9). Catalysed by protoporphyrin/coproporphyrin ferrochelatase: BN865_15820.
Uroporphyrinogen I => Coproporphyrinogen I. Uroporphyrinogen I <=> Coproporphyrinogen I + 4 CO2 (R04972, EC 4.1.1.37). Catalysed by uroporphyrinogen decarboxylase: BN865_08900c.
Heme => Biliverdin-IX-delta + Fe2+. Heme + 3 Reduced acceptor + 3 Oxygen <=> Biliverdin-IX-delta + CO + Fe2+ + 3 Acceptor + 3 H2O (R11816, EC 1.14.99.58). Catalysed by heme oxygenase (biliverdin-IX-beta and delta-forming): BN865_05310.
Heme => Biliverdin-IX-beta + Fe2+. Heme + 3 Reduced acceptor + 3 Oxygen <=> Biliverdin-IX-beta + CO + Fe2+ + 3 Acceptor + 3 H2O (R11817, EC 1.14.99.58). Catalysed by heme oxygenase (biliverdin-IX-beta and delta-forming): BN865_05310.

[Modules complete in this genome]
Heme biosynthesis, plants and bacteria, glutamate => heme (M00121)
